One subsystem of EMBL GEMs Streptomyces gilvigriseus MUSC 26, a genome-scale metabolic model of Streptomyces gilvigriseus MUSC 26: 95 reactions and 53 genes.
The model file names no subsystems; reactions are grouped by the subsystem or pathway that their identifiers have in BiGG, VMH, KEGG or MetaCyc, so a group may be only a fragment of its pathway.

1. 1,2 diacylglycerol transport via flipping (periplasm to cytoplasm, n-C14:0)
   1,2-Diacyl-sn-glycerol (ditetradecanoyl, n-C14:0) [periplasm] → 1,2-Diacyl-sn-glycerol (ditetradecanoyl, n-C14:0) [cytosol]

2. 1,2 diacylglycerol transport via flipping (periplasm to cytoplasm, n-C16:1)
   1,2-Diacyl-sn-glycerol (dihexadec-9-enoyl, n-C16:1) [periplasm] → 1,2-Diacyl-sn-glycerol (dihexadec-9-enoyl, n-C16:1) [cytosol]

3. 1,2 diacylglycerol transport via flipping (periplasm to cytoplasm, n-C18:1)
   1,2-Diacyl-sn-glycerol (dioctadec-11-enoyl, n-C18:1) [periplasm] → 1,2-Diacyl-sn-glycerol (dioctadec-11-enoyl, n-C18:1) [cytosol]

4. 2-Acyl-sn-glycero-3-phosphoethanolamine (n-C12:0) transporter via facilitated diffusion (periplasm)
   2-Acyl-sn-glycero-3-phosphoethanolamine (n-C12:0) [periplasm] → 2-Acyl-sn-glycero-3-phosphoethanolamine (n-C12:0) [cytosol]

5. 2-Acyl-sn-glycero-3-phosphoethanolamine (n-C14:0) transporter via facilitated diffusion (periplasm)
   2-Acyl-sn-glycero-3-phosphoethanolamine (n-C14:0) [periplasm] → 2-Acyl-sn-glycero-3-phosphoethanolamine (n-C14:0) [cytosol]

6. 2-Acyl-sn-glycero-3-phosphoethanolamine (n-C14:1) transporter via facilitated diffusion (periplasm)
   2-Acyl-sn-glycero-3-phosphoethanolamine (n-C14:1) [periplasm] → 2-Acyl-sn-glycero-3-phosphoethanolamine (n-C14:1) [cytosol]

7. 2-Acyl-sn-glycero-3-phosphoethanolamine (n-C16:0) transporter via facilitated diffusion (periplasm)
   2-Acyl-sn-glycero-3-phosphoethanolamine (n-C16:0) [periplasm] → 2-Acyl-sn-glycero-3-phosphoethanolamine (n-C16:0) [cytosol]

8. 2-Acyl-sn-glycero-3-phosphoethanolamine (n-C18:0) transporter via facilitated diffusion (periplasm)
   2-Acyl-sn-glycero-3-phosphoethanolamine (n-C18:0) [periplasm] → 2-Acyl-sn-glycero-3-phosphoethanolamine (n-C18:0) [cytosol]

9. 2-Acyl-sn-glycero-3-phosphoethanolamine (n-C18:1) transporter via facilitated diffusion (periplasm)
   2-Acyl-sn-glycero-3-phosphoethanolamine (n-C18:1) [periplasm] → 2-Acyl-sn-glycero-3-phosphoethanolamine (n-C18:1) [cytosol]

10. 2-Acyl-sn-glycero-3-phosphoglycerol (n-C12:0) transporter via facilitated diffusion (periplasm)
   2-Acyl-sn-glycero-3-phosphoglycerol (n-C12:0) [periplasm] → 2-Acyl-sn-glycero-3-phosphoglycerol (n-C12:0) [cytosol]

11. 2-Acyl-sn-glycero-3-phosphoglycerol (n-C14:0) transporter via facilitated diffusion (periplasm)
   2-Acyl-sn-glycero-3-phosphoglycerol (n-C14:0) [periplasm] → 2-Acyl-sn-glycero-3-phosphoglycerol (n-C14:0) [cytosol]

12. 2-Acyl-sn-glycero-3-phosphoglycerol (n-C14:1) transporter via facilitated diffusion (periplasm)
   2-Acyl-sn-glycero-3-phosphoglycerol (n-C14:1) [periplasm] → 2-Acyl-sn-glycero-3-phosphoglycerol (n-C14:1) [cytosol]

13. 2-Acyl-sn-glycero-3-phosphoglycerol (n-C16:0) transporter via facilitated diffusion (periplasm)
   2-Acyl-sn-glycero-3-phosphoglycerol (n-C16:0) [periplasm] → 2-Acyl-sn-glycero-3-phosphoglycerol (n-C16:0) [cytosol]

14. 2-Acyl-sn-glycero-3-phosphoglycerol (n-C16:1) transporter via facilitated diffusion (periplasm)
   2-Acyl-sn-glycero-3-phosphoglycerol (n-C16:1) [periplasm] → 2-Acyl-sn-glycero-3-phosphoglycerol (n-C16:1) [cytosol]

15. 2-Acyl-sn-glycero-3-phosphoglycerol (n-C18:0) transporter via facilitated diffusion (periplasm)
   2-Acyl-sn-glycero-3-phosphoglycerol (n-C18:0) [periplasm] → 2-Acyl-sn-glycero-3-phosphoglycerol (n-C18:0) [cytosol]

16. 2-Acyl-sn-glycero-3-phosphoglycerol (n-C18:1) transporter via facilitated diffusion (periplasm)
   2-Acyl-sn-glycero-3-phosphoglycerol (n-C18:1) [periplasm] → 2-Acyl-sn-glycero-3-phosphoglycerol (n-C18:1) [cytosol]

17. 2DHGLCNkt tpp
   H+ [periplasm] + 2-Dehydro-D-gluconate [periplasm] → H+ [cytosol] + 2-Dehydro-D-gluconate [cytosol]

18. 4 hydroxyphenylacetate transport in via proton symport periplasm
   H+ [periplasm] + 4-Hydroxyphenylacetate [periplasm] → H+ [cytosol] + 4-Hydroxyphenylacetate [cytosol]
   Genes: WP_071657782.1

19. Acetaldehyde reversible transport (periplasm)
   Acetaldehyde [periplasm] ⇌ Acetaldehyde [cytosol]
   Genes: none (spontaneous)

20. Adenine transport via proton symport (reversible) (periplasm)
   Adenine [periplasm] + H+ [periplasm] ⇌ Adenine [cytosol] + H+ [cytosol]
   Genes: WP_079170431.1

21. D-alanyl-D-alanine (DalaDala) transport via ABC system (periplasm)
   ATP [cytosol] + H2O [cytosol] + D-Alanyl-D-alanine [periplasm] → ADP [cytosol] + D-Alanyl-D-alanine [cytosol] + H+ [cytosol] + Phosphate [cytosol]
   Genes: (WP_071655361.1 and WP_071655362.1 and WP_071656685.1 and WP_071656686.1 and WP_079170049.1) or (WP_071655612.1 and WP_071656685.1 and WP_071656686.1 and WP_079170049.1 and WP_079170244.1)

22. L-arabinose transport via proton antiport (periplasm)
   L-Arabinose [cytosol] + H+ [periplasm] → H+ [cytosol] + L-Arabinose [periplasm]
   Genes: WP_071658232.1

23. Arginine/ornithine antiporter (periplasm)
   Ornithine [cytosol] + L-Arginine [periplasm] ⇌ L-Arginine [cytosol] + Ornithine [periplasm]
   Genes: WP_071654932.1

24. Calcium transport via ABC system (periplasm), EC 3.6.3.8
   ATP [cytosol] + H2O [cytosol] + Calcium [periplasm] → ADP [cytosol] + Calcium [cytosol] + H+ [cytosol] + Phosphate [cytosol]
   Genes: WP_071657824.1

25. Cellobiose transport via PEPPyr PTS
   Phosphoenolpyruvate [cytosol] + Cellobiose [extracellular space] → Pyruvate [cytosol] + 6pgg c [cytosol]

26. L-Cysteinylglycine (Cys-Gly) transport via ABC system (periplasm)
   ATP [cytosol] + H2O [cytosol] + Cys-Gly [periplasm] → ADP [cytosol] + Cys-Gly [cytosol] + H+ [cytosol] + Phosphate [cytosol]
   Genes: (WP_071655361.1 and WP_071655362.1 and WP_071656685.1 and WP_071656686.1 and WP_079170049.1) or (WP_071655612.1 and WP_071656685.1 and WP_071656686.1 and WP_079170049.1 and WP_079170244.1)

27. D-carnitine outward transport (H+ antiport)
   D-Carnitine [periplasm] + H+ [periplasm] ⇌ D-Carnitine [cytosol] + H+ [cytosol]
   Genes: WP_071654965.1

28. L-carnitine outward transport (H+ antiport)
   L-Carnitine [periplasm] + H+ [periplasm] ⇌ L-Carnitine [cytosol] + H+ [cytosol]
   Genes: WP_071654965.1

29. Crotonobetaine transport via ABC system (periplasm)
   ATP [cytosol] + H2O [cytosol] + Crotonobetaine [periplasm] → ADP [cytosol] + Crotonobetaine [cytosol] + H+ [cytosol] + Phosphate [cytosol]

30. Cronobetaine outward transport (H+ antiport)
   Crotonobetaine [periplasm] + H+ [periplasm] ⇌ Crotonobetaine [cytosol] + H+ [cytosol]
   Genes: WP_071654965.1

31. D-arabinose transport via proton antiport (periplasm)
   H+ [periplasm] + D Arabinose [cytosol] → H+ [cytosol] + D Arabinose [periplasm]
   Genes: WP_071658232.1 or WP_079170559.1

32. Iron (III) transport via ABC system (GTP) (periplasm)
   GTP [cytosol] + H2O [cytosol] + Fe3+ [periplasm] → Fe3+ [cytosol] + GDP [cytosol] + H+ [cytosol] + Phosphate [cytosol]
   Genes: WP_071656246.1

33. Enterochelin transport2 via ABC system periplasm
   ATP [cytosol] + Enterochelin [cytosol] + H2O [cytosol] → ADP [cytosol] + H+ [cytosol] + Phosphate [cytosol] + Enterochelin [periplasm]
   Genes: WP_071655615.1

34. Enterochelin transport (secretion)
   Enterochelin [cytosol] + H+ [periplasm] → H+ [cytosol] + Enterochelin [periplasm]
   Genes: WP_079170432.1

35. Sn-glycerol-3-phosphoethanolamine transport via ABC system (periplasm)
   ATP [cytosol] + H2O [cytosol] + Sn-Glycero-3-phosphoethanolamine [periplasm] → ADP [cytosol] + Sn-Glycero-3-phosphoethanolamine [cytosol] + H+ [cytosol] + Phosphate [cytosol]

36. D-galactose transport in via proton symport (periplasm)
   D-Galactose [periplasm] + H+ [periplasm] → D-Galactose [cytosol] + H+ [cytosol]
   Genes: WP_071657625.1

37. D-galacturonate transport via proton symport, reversible (periplasm)
   D-Galacturonate [periplasm] + H+ [periplasm] ⇌ D-Galacturonate [cytosol] + H+ [cytosol]
   Genes: WP_071657279.1

38. D-glucose transport via ABC system (periplasm), EC 3.6.3.17
   ATP [cytosol] + H2O [cytosol] + D-Glucose [periplasm] → ADP [cytosol] + D-Glucose [cytosol] + H+ [cytosol] + Phosphate [cytosol]
   Genes: WP_071655264.1 and WP_071655265.1 and WP_071658512.1 and WP_071658699.1

39. D-glucose transport in via proton symport (periplasm)
   D-Glucose [periplasm] + H+ [periplasm] → D-Glucose [cytosol] + H+ [cytosol]
   Genes: WP_071657625.1 or WP_079170600.1

40. D-glucuronate transport via proton symport, reversible (periplasm)
   D-Glucuronate [periplasm] + H+ [periplasm] ⇌ D-Glucuronate [cytosol] + H+ [cytosol]
   Genes: WP_071657279.1

41. L-glutamate transport via proton symport, reversible (periplasm)
   L-Glutamate [periplasm] + H+ [periplasm] ⇌ L-Glutamate [cytosol] + H+ [cytosol]

42. 4-aminobutyrate/glutamate antiport (periplasm)
   4-Aminobutanoate [cytosol] + L-Glutamate [periplasm] ⇌ L-Glutamate [cytosol] + 4-Aminobutanoate [periplasm]
   Genes: WP_071654743.1

43. 4-aminobutyrate transport in via proton symport (periplasm)
   4-Aminobutanoate [periplasm] + H+ [periplasm] → 4-Aminobutanoate [cytosol] + H+ [cytosol]
   Genes: WP_071657493.1

44. Glycine betaine transport via proton symport (periplasm)
   Glycine betaine [periplasm] + H+ [periplasm] → Glycine betaine [cytosol] + H+ [cytosol]
   Genes: WP_071654965.1

45. H2O transport via diffusion (periplasm)
   H2O [periplasm] ⇌ H2O [cytosol]
   Genes: WP_071657811.1 (can also be spontaneous)

46. Hydrogen transport diffusion (periplasm)
   H2 [periplasm] ⇌ H2 [cytosol]
   Genes: none (spontaneous)

47. Hexanoate transport via proton symport, reversible (periplasm)
   H+ [periplasm] + Hexanoate (n-C6:0) [periplasm] ⇌ H+ [cytosol] + Hexanoate (n-C6:0) [cytosol]

48. L-isoleucine transport via ABC system (periplasm)
   ATP [cytosol] + H2O [cytosol] + L-Isoleucine [periplasm] → ADP [cytosol] + H+ [cytosol] + L-Isoleucine [cytosol] + Phosphate [cytosol]
   Genes: WP_071656559.1 and WP_071657698.1 and WP_071658631.1 and WP_071658632.1 and WP_071658633.1

49. L-isoleucine reversible transport via proton symport (periplasm)
   H+ [periplasm] + L-Isoleucine [periplasm] ⇌ H+ [cytosol] + L-Isoleucine [cytosol]

50. Na+/myo-inositol symporter (periplasm)
   Myo-Inositol [periplasm] + Sodium [periplasm] → Myo-Inositol [cytosol] + Sodium [cytosol]
   Genes: WP_071655210.1

51. Lactose transport via proton aniport (periplasm)
   Lactose [cytosol] + H+ [periplasm] → H+ [cytosol] + Lactose [periplasm]
   Genes: WP_071658232.1

52. L-leucine transport via ABC system (periplasm)
   ATP [cytosol] + H2O [cytosol] + L-Leucine [periplasm] → ADP [cytosol] + H+ [cytosol] + L-Leucine [cytosol] + Phosphate [cytosol]
   Genes: (WP_071656559.1 and WP_071657698.1 and WP_071658631.1 and WP_071658632.1 and WP_071658633.1) or (WP_071656559.1 and WP_071658630.1 and WP_071658631.1 and WP_071658632.1 and WP_071658633.1)

53. L-leucine reversible transport via proton symport (periplasm)
   H+ [periplasm] + L-Leucine [periplasm] ⇌ H+ [cytosol] + L-Leucine [cytosol]

54. L-lysine transport out via proton antiport (cytoplasm to periplasm)
   L-Lysine [cytosol] + H+ [periplasm] → H+ [cytosol] + L-Lysine [periplasm]
   Genes: WP_071658497.1

55. Methanesulfonate transport via ABC system (periplasm)
   ATP [cytosol] + H2O [cytosol] + Methanesulfonate [periplasm] → ADP [cytosol] + H+ [cytosol] + Methanesulfonate [cytosol] + Phosphate [cytosol]
   Genes: WP_071657104.1 and WP_071657106.1 and WP_071658577.1

56. Phosphatidate transport via ABC system (n-C14:0, periplasm)
   ATP [cytosol] + H2O [cytosol] + 1,2-ditetradecanoyl-sn-glycerol 3-phosphate [cytosol] → ADP [cytosol] + H+ [cytosol] + Phosphate [cytosol] + 1,2-ditetradecanoyl-sn-glycerol 3-phosphate [periplasm]
   Genes: WP_071658132.1 or WP_071658144.1

57. Phosphatidate transport via ABC system (n-C18:1, periplasm)
   ATP [cytosol] + H2O [cytosol] + 1,2-dioctadec-11-enoyl-sn-glycerol 3-phosphate [cytosol] → ADP [cytosol] + H+ [cytosol] + Phosphate [cytosol] + 1,2-dioctadec-11-enoyl-sn-glycerol 3-phosphate [periplasm]
   Genes: WP_071658132.1 or WP_071658144.1

58. Phenylacetic acid transport via sodium symport MSF
   Sodium [periplasm] + Phenylacetic acid [periplasm] ⇌ Sodium [cytosol] + Phenylacetic acid [cytosol]

59. Phosphatidylethanolamine transport via ABC system (n-C12:0, periplasm)
   ATP [cytosol] + H2O [cytosol] + Phosphatidylethanolamine (didodecanoyl, n-C12:0) [cytosol] → ADP [cytosol] + H+ [cytosol] + Phosphate [cytosol] + Phosphatidylethanolamine (didodecanoyl, n-C12:0) [periplasm]
   Genes: WP_071658132.1 or WP_071658144.1 or WP_079170588.1

60. Phosphatidylethanolamine transport via ABC system (n-C14:0, periplasm)
   ATP [cytosol] + H2O [cytosol] + Phosphatidylethanolamine (ditetradecanoyl, n-C14:0) [cytosol] → ADP [cytosol] + H+ [cytosol] + Phosphate [cytosol] + Phosphatidylethanolamine (ditetradecanoyl, n-C14:0) [periplasm]
   Genes: WP_071658132.1 or WP_071658144.1

61. Phosphatidylethanolamine transport via ABC system (n-C14:1, periplasm)
   ATP [cytosol] + H2O [cytosol] + Phosphatidylethanolamine (ditetradec-7-enoyl, n-C14:1) [cytosol] → ADP [cytosol] + H+ [cytosol] + Phosphate [cytosol] + Phosphatidylethanolamine (ditetradec-7-enoyl, n-C14:1) [periplasm]
   Genes: WP_071658132.1 or WP_071658144.1

62. Phosphatidylethanolamine transport via ABC system (n-C16:0, periplasm)
   ATP [cytosol] + H2O [cytosol] + Phosphatidylethanolamine (dihexadecanoyl, n-C16:0) [cytosol] → ADP [cytosol] + H+ [cytosol] + Phosphate [cytosol] + Phosphatidylethanolamine (dihexadecanoyl, n-C16:0) [periplasm]
   Genes: WP_071658132.1 or WP_071658144.1 or WP_079170588.1

63. Phosphatidylethanolamine transport via ABC system (n-C16:1, periplasm)
   ATP [cytosol] + H2O [cytosol] + Phosphatidylethanolamine (dihexadec-9enoyl, n-C16:1) [cytosol] → ADP [cytosol] + H+ [cytosol] + Phosphate [cytosol] + Phosphatidylethanolamine (dihexadec-9enoyl, n-C16:1) [periplasm]
   Genes: WP_071658132.1 or WP_071658144.1 or WP_079170588.1

64. Phosphatidylethanolamine transport via ABC system (n-C18:0, periplasm)
   ATP [cytosol] + H2O [cytosol] + Phosphatidylethanolamine (dioctadecanoyl, n-C18:0) [cytosol] → ADP [cytosol] + H+ [cytosol] + Phosphate [cytosol] + Phosphatidylethanolamine (dioctadecanoyl, n-C18:0) [periplasm]
   Genes: WP_071658132.1 or WP_071658144.1 or WP_079170588.1

65. Phosphatidylethanolamine transport via ABC system (n-C18:1, periplasm)
   ATP [cytosol] + H2O [cytosol] + Phosphatidylethanolamine (dioctadec-11-enoyl, n-C18:1) [cytosol] → ADP [cytosol] + H+ [cytosol] + Phosphate [cytosol] + Phosphatidylethanolamine (dioctadec-11-enoyl, n-C18:1) [periplasm]
   Genes: WP_071658132.1 or WP_071658144.1 or WP_079170588.1

66. Phosphatidylglycerol transport via ABC system (n-C12:0, periplasm)
   ATP [cytosol] + H2O [cytosol] + Phosphatidylglycerol (didodecanoyl, n-C12:0) [cytosol] → ADP [cytosol] + H+ [cytosol] + Phosphate [cytosol] + Phosphatidylglycerol (didodecanoyl, n-C12:0) [periplasm]
   Genes: WP_071658132.1 or WP_071658144.1

67. Phosphatidylglycerol transport via ABC system (n-C14:0, periplasm)
   ATP [cytosol] + H2O [cytosol] + Phosphatidylglycerol (ditetradecanoyl, n-C14:0) [cytosol] → ADP [cytosol] + H+ [cytosol] + Phosphate [cytosol] + Phosphatidylglycerol (ditetradecanoyl, n-C14:0) [periplasm]
   Genes: WP_071658132.1 or WP_071658144.1

68. Phosphatidylglycerol transport via ABC system (n-C14:1, periplasm)
   ATP [cytosol] + H2O [cytosol] + Phosphatidylglycerol (ditetradec-7-enoyl, n-C14:1) [cytosol] → ADP [cytosol] + H+ [cytosol] + Phosphate [cytosol] + Phosphatidylglycerol (ditetradec-7-enoyl, n-C14:1) [periplasm]
   Genes: WP_071658132.1 or WP_071658144.1

69. Phosphatidylglycerol transport via ABC system (n-C16:0, periplasm)
   ATP [cytosol] + H2O [cytosol] + Phosphatidylglycerol (dihexadecanoyl, n-C16:0) [cytosol] → ADP [cytosol] + H+ [cytosol] + Phosphate [cytosol] + Phosphatidylglycerol (dihexadecanoyl, n-C16:0) [periplasm]
   Genes: WP_071658132.1 or WP_071658144.1

70. Phosphatidylglycerol transport via ABC system (n-C16:1, periplasm)
   ATP [cytosol] + H2O [cytosol] + Phosphatidylglycerol (dihexadec-9-enoyl, n-C16:1) [cytosol] → ADP [cytosol] + H+ [cytosol] + Phosphate [cytosol] + Phosphatidylglycerol (dihexadec-9-enoyl, n-C16:1) [periplasm]
   Genes: WP_071658132.1 or WP_071658144.1

71. Phosphatidylglycerol transport via ABC system (n-C18:0, periplasm)
   ATP [cytosol] + H2O [cytosol] + Phosphatidylglycerol (dioctadecanoyl, n-C18:0) [cytosol] → ADP [cytosol] + H+ [cytosol] + Phosphate [cytosol] + Phosphatidylglycerol (dioctadecanoyl, n-C18:0) [periplasm]
   Genes: WP_071658132.1 or WP_071658144.1

72. Phosphatidylglycerol transport via ABC system (n-C18:1, periplasm)
   ATP [cytosol] + H2O [cytosol] + Phosphatidylglycerol (dioctadec-11-enoyl, n-C18:1) [cytosol] → ADP [cytosol] + H+ [cytosol] + Phosphate [cytosol] + Phosphatidylglycerol (dioctadec-11-enoyl, n-C18:1) [periplasm]
   Genes: WP_071658132.1 or WP_071658144.1

73. Phosphatidylglycerophosphate transport via ABC system (n-C16:0, periplasm)
   ATP [cytosol] + H2O [cytosol] + Phosphatidylglycerophosphate (dihexadecanoyl, n-C16:0) [cytosol] → ADP [cytosol] + H+ [cytosol] + Phosphate [cytosol] + Phosphatidylglycerophosphate (dihexadecanoyl, n-C16:0) [periplasm]
   Genes: WP_071658132.1 or WP_071658144.1 or WP_079170588.1

74. Protoheme transport via ABC system (periplasm), EC 3.6.3.41
   ATP [cytosol] + H2O [cytosol] + Protoheme [cytosol] → ADP [cytosol] + H+ [cytosol] + Phosphate [cytosol] + Protoheme [periplasm]

75. Inorganic diphosphatase (one proton translocation) (periplasm), EC 3.6.1.1
   H2O [cytosol] + Diphosphate [cytosol] → 2 Phosphate [cytosol] + H+ [periplasm]
   Genes: WP_071658368.1

76. L-Prolinylglycine (Pro-Gly) transport via ABC system (periplasm)
   ATP [cytosol] + H2O [cytosol] + L-Prolinylglycine [periplasm] → ADP [cytosol] + H+ [cytosol] + Phosphate [cytosol] + L-Prolinylglycine [cytosol]
   Genes: (WP_071655361.1 and WP_071655362.1 and WP_071656685.1 and WP_071656686.1 and WP_079170049.1) or (WP_071655612.1 and WP_071656685.1 and WP_071656686.1 and WP_079170049.1 and WP_079170244.1)

77. L-proline reversible transport via proton symport (periplasm)
   H+ [periplasm] + L-Proline [periplasm] ⇌ H+ [cytosol] + L-Proline [cytosol]
   Genes: WP_071654965.1

78. Putrescine transport via ABC system (periplasm), EC 3.6.3.31
   ATP [cytosol] + H2O [cytosol] + Putrescine [periplasm] → ADP [cytosol] + H+ [cytosol] + Phosphate [cytosol] + Putrescine [cytosol]
   Genes: WP_079170063.1

79. Putrescine transport in via proton symport
   H+ [periplasm] + Putrescine [periplasm] → H+ [cytosol] + Putrescine [cytosol]
   Genes: WP_071655133.1

80. D-ribose transport via ABC system (periplasm), EC 3.6.3.17
   ATP [cytosol] + H2O [cytosol] + D-Ribose [periplasm] → ADP [cytosol] + H+ [cytosol] + Phosphate [cytosol] + D-Ribose [cytosol]
   Genes: WP_079170280.1

81. Salmochelin S4 transport via ABC system periplasm
   ATP [cytosol] + H2O [cytosol] + Salmochelin-S4 [cytosol] → ADP [cytosol] + H+ [cytosol] + Phosphate [cytosol] + Salmochelin-S4 [periplasm]
   Genes: WP_071655615.1

82. Salicin transport via PEPPyr  periplasm
   Phosphoenolpyruvate [cytosol] + Salicin [periplasm] → Pyruvate [cytosol] + Salicin 6-phosphate [cytosol]

83. Spermidine transport out via proton antiport (periplasm)
   Spermidine [cytosol] + H+ [periplasm] → H+ [cytosol] + Spermidine [periplasm]
   Genes: WP_071656844.1 and WP_071657540.1

84. D Tartrate facilitated transport periplasm
   D-tartrate [periplasm] ⇌ D-tartrate [cytosol]

85. Taurine transport via ABC system (periplasm), EC 3.6.3.36
   ATP [cytosol] + H2O [cytosol] + Taurine [periplasm] → ADP [cytosol] + H+ [cytosol] + Phosphate [cytosol] + Taurine [cytosol]
   Genes: WP_071657104.1 and WP_071657106.1 and WP_071658577.1

86. L-threonine efflux transport via proton antiport (periplasm)
   L-Threonine [cytosol] + H+ [periplasm] → H+ [cytosol] + L-Threonine [periplasm]
   Genes: WP_071657182.1

87. Urea transport via facilitate diffusion (periplasm)
   Urea [periplasm] ⇌ Urea [cytosol]
   Genes: WP_079169908.1

88. L-valine transport via ABC system (periplasm)
   ATP [cytosol] + H2O [cytosol] + L-Valine [periplasm] → ADP [cytosol] + H+ [cytosol] + Phosphate [cytosol] + L-Valine [cytosol]
   Genes: WP_071656559.1 and WP_071657698.1 and WP_071658631.1 and WP_071658632.1 and WP_071658633.1

89. L-valine reversible transport via proton symport (periplasm)
   H+ [periplasm] + L-Valine [periplasm] ⇌ H+ [cytosol] + L-Valine [cytosol]

90. Arsenate reversible transport via symport (periplasm)
   H+ [periplasm] + Arsenate [periplasm] ⇌ Arsenate [cytosol] + H+ [cytosol]
   Genes: WP_071657141.1

91. Arsenate transporter via sodium antiport (periplasm)
   Arsenate [cytosol] + Sodium [periplasm] → Sodium [cytosol] + Arsenate [periplasm]

92. Glutathione export via ABC system (cytoplasm to periplasm)
   ATP [cytosol] + Reduced glutathione [cytosol] + H2O [cytosol] → ADP [cytosol] + H+ [cytosol] + Phosphate [cytosol] + Reduced glutathione [periplasm]

93. Reduced glutathione via ABC system (periplasm)
   ATP [cytosol] + H2O [cytosol] + Reduced glutathione [periplasm] → ADP [cytosol] + Reduced glutathione [cytosol] + H+ [cytosol] + Phosphate [cytosol]
   Genes: WP_071655362.1 and WP_071655743.1 and WP_071656683.1 and WP_079170004.1

94. Melibiose transport in via symport (periplasm)
   H+ [periplasm] + Melibiose [periplasm] → H+ [cytosol] + Melibiose [cytosol]

95. Melibiose transport in via antiport (periplasm)
   Melibiose [cytosol] + H+ [periplasm] → H+ [cytosol] + Melibiose [periplasm]
   Genes: WP_071658232.1

Subsystem: Transport, Inner Membrane